31753 (SBRG/Pseudomonas_putida_GEMs): Porphyrin and chlorophyll metabolism
Organism: an organism or community that the file does not name
9 reactions and 11 genes.
The model file names no subsystems; reactions are grouped by the subsystem or pathway that their identifiers have in BiGG, VMH, KEGG or MetaCyc, so a group may be only a fragment of its pathway.

1. cob I yrinic acid a c diamide adenosyltransferase (CYRDAAT), EC 2.5.1.17
   ATP + Cob(I)yrinate a,c diamide + H+ -> Adenosyl cobyrinate diamide + Inorganic triphosphate  (cytosol)
   Genes: PP_1672

2. precorrin 3B C17 methyltransferase (PC17M), EC 2.1.1.131
   S-Adenosyl-L-methionine + Precorrin 3B -> S-Adenosyl-L-homocysteine + 3 H+ + Precorrin 4  (cytosol)
   Genes: PP_4826 or 12633_04948

3. precorrin 4 C11 methyltransferase (PC11M), EC 2.1.1.133
   S-Adenosyl-L-methionine + Precorrin 4 -> S-Adenosyl-L-homocysteine + H+ + Precorrin 5  (cytosol)
   Genes: PP_3410 or 12633_02540

4. precorrin 2 C20 methyltransferase (PC20M), EC 2.1.1.130
   S-Adenosyl-L-methionine + Dihydrosirohydrochlorin -> S-Adenosyl-L-homocysteine + H+ + Precorrin 3 A  (cytosol)
   Genes: PP_4827

5. precorrin 6A reductase (PC6AR), EC 1.3.1.54
   H+ + NADPH + Precorrin 6A -> NADP+ + Precorrin 6B  (cytosol)
   Genes: PP_4832

6. precorrin 6Y C5 15 methyltransferase decarboxylating (PC6YM), EC 2.1.1.132
   2 S-Adenosyl-L-methionine + Precorrin 6B -> 2 S-Adenosyl-L-homocysteine + CO2 + 2 H+ + Precorrin 8  (cytosol)
   Genes: PP_4830

7. Porphobilinogen synthase (PPBNGS_1), EC 4.2.1.24
   2 5-Amino-4-oxopentanoate + H+ -> 2 H2O + Porphobilinogen  (chloroplast)
   Genes: 31800_04967

8. Mg-protoporphyrin IX magnesium-lyase (MPML), EC 6.6.1.1
   ATP + H2O + Magnesium + Protoporphyrin -> ADP + 3 H+ + Magnesium protoporphyrin + Phosphate  (cytosol)
   Genes: 12633_03021

9. Uroporphyrinogen methyltransferase (UPP3MT_1), EC 2.1.1.107
   2 S-Adenosyl-L-methionine + Uroporphyrinogen III -> 2 S-Adenosyl-L-homocysteine + Dihydrosirohydrochlorin + 2 H+  (chloroplast)
   Genes: 12633_01596

Genes: PP_1672, PP_3410, 12633_02540, PP_4826, 12633_04948, PP_4827, PP_4832, PP_4830, 31800_04967, 12633_03021, 12633_01596